Purine metabolism (De novo) in an organism or community that the file does not name
Subsystem of SRR9220185.asm1 (Gibbons-Lab/2021_microbiome_course_data), a genome-scale metabolic model of an organism or community that the file does not name. It holds 3 reactions and 4 genes.
The model file names no subsystems; reactions are grouped by the subsystem or pathway that their identifiers have in BiGG, VMH, KEGG or MetaCyc, so a group may be only a fragment of its pathway.

1. Phosphoribosylamine---glycine ligase (PPRGL), EC 6.3.4.13
   ATP + Glycine + 5-Phospho-beta-D-ribosylamine <-> ADP + N1-(5-Phospho-D-ribosyl)glycinamide + H+ + Phosphate  (cytosol)
   Genes: k141_25_62

2. Phosphoribosylformylglycinamidine cyclo-ligase (PRFGCL), EC 6.3.3.1
   ATP + 2-(Formamido)-N1-(5-phospho-D-ribosyl)acetamidine -> ADP + 5-amino-1-(5-phospho-D-ribosyl)imidazole + Phosphate + H+  (cytosol)
   Genes: k141_25_65

3. Phosphoribosylaminoimidazole carboxylase  ATP dependent (AIRC1)
   5-amino-1-(5-phospho-D-ribosyl)imidazole + ATP + CO2 + H2O -> 5-amino-1-(5-phospho-D-ribosyl)imidazole-4-carboxylate + ADP + 2 H+ + Phosphate  (cytosol)
   Genes: k141_25_73 and k141_25_74

Genes: k141_25_73, k141_25_74, k141_25_62, k141_25_65